# Glyoxylate and dicarboxylate metabolism - Acinetobacter sp. ESL0695
KEGG pathway aces00630
Organism: Acinetobacter sp. ESL0695
Genes are placed on KEGG's reference pathway by orthology. The organism may not use every step.
Only part of this genome's gene assignments is listed here.
Class: Metabolism > Carbohydrate metabolism

[Reactions]
Glycine => Ammonia. Glycine + Tetrahydrofolate + NAD+ <=> 5,10-Methylenetetrahydrofolate + Ammonia + CO2 + NADH + H+ (R01221, EC 1.4.1.27). Catalysed by dihydrolipoyl dehydrogenase: lpdA (OZX61_08075).
N-Formylderivatives => Formate. 10-Formyltetrahydrofolate + H2O <=> Formate + Tetrahydrofolate (R00944, EC 3.5.1.10). Catalysed by formyltetrahydrofolate deformylase: purU (OZX61_10225).
